One subsystem of 28188.26 (emmamglass/Bacterial_Pathogens_GENRE_Database), a genome-scale metabolic model of Capnocytophaga canimorsus: 7 reactions and 1 gene.
The model file names no subsystems; reactions are grouped by the subsystem or pathway that their identifiers have in BiGG, VMH, KEGG or MetaCyc, so a group may be only a fragment of its pathway.
The model names genes by KEGG entries, such as kphy:AOZ06_32105. These are probably homologs, not this organism's own genes.

reaction | equation | compartment | EC | gene rule | PMID
rxn07135 | Butyryl-CoA + 9 Malonyl-CoA <=> 3,5,7,9,11,13,15,17,19-Nonaoxo-docosanoyl-[acp] + 9 CoA + 9 CO2 | cytosol | 2.3.1.- | kphy:AOZ06_32105 | -
rxn07125 | Acetyl-CoA + 7 Malonyl-CoA <=> 3,5,7,9,11,13,15-Heptaoxo-hexadecanoyl-[acp] + 7 CoA + 7 CO2 | cytosol | 2.3.1.- | kphy:AOZ06_32105 | -
R09259 | 3,5,7,9,11,13,15-Heptaoxo-hexadecanoyl-[acp] <=> 7,9,12-Octaketide intermediate 1 | cytosol | - | kphy:AOZ06_32105 | -
R09258 | 8 H+ + 8 Malonyl-CoA + ACP <=> 8 CoA + 8 CO2 + 3,5,7,9,11,13,15-Heptaoxo-hexadecanoyl-[acp] | cytosol | 2.3.1.- | kphy:AOZ06_32105 | -
rxn07127 | 7 Malonyl-CoA + Butyryl-CoA <=> 3,5,7,9,11,13,15-Heptaoxo-octadecanoyl-[acp] + 7 CoA + 7 CO2 | cytosol | 2.3.1.- | kphy:AOZ06_32105 | -
rxn07133 | Acetyl-CoA + 9 Malonyl-CoA <=> 3,5,7,9,11,13,15,17,19-Nonaoxo-eicosanoyl-[acp] + 9 CoA + 9 CO2 | cytosol | 2.3.1.- | kphy:AOZ06_32105 | -
rxn07134 | Propionyl-CoA + 9 Malonyl-CoA <=> 3,5,7,9,11,13,15,17,19-Nonaoxo-henicosanoyl-[acp] + 9 CoA + 9 CO2 | cytosol | 2.3.1.- | kphy:AOZ06_32105 | -

Subsystem: Biosynthesis of type II polyketide backbone